Path2Models BMID000000140774: Methane metabolism
Organism: Enterobacter cloacae subsp. cloacae (strain ATCC 13047 / DSM 30054 / NBRC 13535 / NCDC 279-56)
27 reactions and 51 genes.
The model assigns no subsystems; reactions are grouped by the KEGG pathway of their KEGG reaction, so a group may be only a fragment of its pathway. Arrows are two-way because the pipeline did not curate directions.

- D-fructofuranose 1,6-bisphosphate(4-) <-> D-glyceraldehyde 3-phosphate + glycerone phosphate in the intracellular. D-fructose-1,6-bisphosphate D-glyceraldehyde-3-phosphate-lyase (glycerone-phosphate-forming) (EC 4.1.2.13), encoded by ECL_00340 or ECL_03410 or ECL_04245.
- H(+) + ADP + glycerone phosphate <-> ATP + glycerone in the intracellular. ATP:glycerone phosphotransferase (EC 2.7.1.29), encoded by ECL_04599.
- H(+) + D-fructofuranose 1,6-bisphosphate(4-) + ADP <-> ATP + beta-D-fructofuranose 6-phosphate(2-) in the intracellular. ATP:D-fructose-6-phosphate 1-phosphotransferase (EC 2.7.1.11), encoded by ECL_02424 or ECL_05061 or ECL_00637 or ECL_05052.
- H2O + D-fructofuranose 1,6-bisphosphate(4-) <-> beta-D-fructofuranose 6-phosphate(2-) + phosphate in the intracellular. D-Fructose-1,6-bisphosphate 1-phosphohydrolase (EC 3.1.3.11), encoded by ECL_00637 or ECL_05052 or ECL_02424 or ECL_05061.
- 2-oxoglutarate + O-phospho-L-serine <-> 3-phospho-hydroxypyruvate + L-glutamate in the intracellular. 3-Phosphoserine:2-oxoglutarate aminotransferase (EC 2.6.1.52), encoded by ECL_02746.
- H(+) + NADH(2-) + 3-phospho-hydroxypyruvate <-> 3-phospho-D-glycerate + NAD(+) in the intracellular. 3-Phospho-D-glycerate:NAD+ 2-oxidoreductase (EC 1.1.1.95), encoded by ECL_04239 or ECL_04872.
- 3-phospho-D-glycerate <-> 2-phospho-D-glycerate in the intracellular. 2-Phospho-D-glycerate 2,3-phosphomutase (EC 5.4.2.1, 5.4.2.4), encoded by ECL_00152 or ECL_00501 or ECL_00808 or ECL_02982.
- H2O + phosphoenolpyruvate <-> 2-phospho-D-glycerate in the intracellular. 2-phospho-D-glycerate hydro-lyase (phosphoenolpyruvate-forming) (EC 4.2.1.11), encoded by ECL_00493 or ECL_04113.
- H(+) + NADH(2-) + oxaloacetate <-> NAD(+) + (S)-malate in the intracellular. (S)-malate:NAD+ oxidoreductase (EC 1.1.1.299, 1.1.1.37, 1.1.1.38), encoded by ECL_04617.
- H(+) + NADH(2-) + 3-hydroxypyruvate <-> D-glycerate + NAD(+) in the intracellular. D-Glycerate:NAD+ 2-oxidoreductase (EC 1.1.1.26, 1.1.1.29, 1.1.1.79, 1.1.1.81), encoded by ECL_02607.
- formate + NAD(+) <-> NADH(2-) + CO(2) in the intracellular. Formate:NAD+ oxidoreductase (EC 1.2.1.2), encoded by ECL_00334 or ECL_00335 or ECL_01902 or ECL_01903 or ECL_01904 or ECL_02375 or ECL_05089 or ECL_05090 or ECL_05091 or ECL_05092.
- H(+) + oxaloacetate + phosphate <-> CO(2) + H2O + phosphoenolpyruvate in the intracellular. phosphate:oxaloacetate carboxy-lyase (adding phosphate;phosphoenolpyruvate-forming) (EC 4.1.1.31), encoded by ECL_05032 or ECL_04766.
- H(+) + CO(2) + reduced ferredoxin + acetyl-CoA(4-) <-> CoA + oxidized ferredoxin + pyruvate in the intracellular. pyruvate:ferredoxin 2-oxidoreductase (CoA-acetylating) (EC 1.2.7.-, 1.2.7.1), encoded by ECL_00913 or ECL_00914 or ECL_00915 or ECL_02750 or ECL_02896 or ECL_04508 or ECL_01839.
- H2O + pyruvate + ATP <-> 2 H(+) + AMP + phosphoenolpyruvate + phosphate in the intracellular. ATP:pyruvate,water phosphotransferase (EC 2.7.9.2), encoded by ECL_02392 or ECL_01444 or ECL_02362.
- formate + NADP(+) <-> CO(2) + NADPH in the intracellular. formate:NADP+ oxidoreductase (EC 1.2.1.2, 1.2.1.43), encoded by ECL_00334 or ECL_00335 or ECL_01902 or ECL_01903 or ECL_01904 or ECL_02375 or ECL_05089 or ECL_05090 or ECL_05091 or ECL_05092.
- H(+) + NADH(2-) + S-formylglutathionate(1-) <-> S-(hydroxymethyl)glutathione(1-) + NAD(+) in the intracellular. S-(hydroxymethyl)glutathione dehydrogenase (EC 1.-.-.-, 1.1.1.284), encoded by ECL_02059.
- H(+) + NADH(2-) + formaldehyde <-> methanol + NAD(+) in the intracellular. methanol:NAD+ oxidoreductase (EC 1.1.1.244), encoded by ECL_02433 or ECL_05036.
- hydrogen peroxide + formaldehyde <-> methanol + dioxygen in the intracellular. Methanol:oxygen oxidereductase (EC 1.1.3.13), encoded by ECL_02433 or ECL_05036.
- 2 H(+) + 2 ferrocytochrome c + formaldehyde <-> methanol + 2 ferricytochrome c in the intracellular. methanol:ferricytochrome-c oxidoreductase (EC 1.1.2.7), encoded by ECL_02433 or ECL_05036.
- H2O + O-phospho-L-serine <-> L-serine + phosphate in the intracellular. O-phospho-L-serine phosphohydrolase (EC 3.1.3.2, 3.1.3.26, 3.1.3.3, 3.1.3.8), encoded by ECL_00799.
- (6R)-5,10-methylenetetrahydrofolate + H2O + glycine <-> L-serine + (6S)-5,6,7,8-tetrahydrofolate in the intracellular. 5,10-Methylenetetrahydrofolate:glycine hydroxymethyltransferase (EC 2.1.2.1), encoded by ECL_03888 or ECL_04232.
- H2O + glycine + 5,10-methylenetetrahydromethanopterin(3-) <-> L-serine + 5,6,7,8-tetrahydromethanopterin(3-) in the intracellular. 5,10-methylenetetrahydromethanopterin:glycine hydroxymethyltransferase (EC 2.1.2.-, 2.1.2.1), encoded by ECL_03888.
- L-serine + glyoxylate <-> glycine + 3-hydroxypyruvate in the intracellular. L-Serine:glyoxylate aminotransferase (EC 2.6.1.45), encoded by ECL_03888.
- CoA + acetyl phosphate(2-) <-> acetyl-CoA(4-) + phosphate in the intracellular. acetyl-CoA:phosphate acetyltransferase (EC 2.3.1.8), encoded by ECL_03641.
- diphosphate(3-) + AMP + acetyl-CoA(4-) <-> CoA + acetate + ATP in the intracellular. Acetate:CoA ligase (AMP-forming) (EC 6.2.1.1), encoded by ECL_00330.
- acetyl phosphate(2-) + ADP <-> acetate + ATP in the intracellular. ATP:acetate phosphotransferase (EC 2.7.2.1, 2.7.2.15), encoded by ECL_03640.
- H2O + S-formylglutathionate(1-) <-> H(+) + formate + glutathione in the intracellular. S-Formylglutathione hydrolase (EC 3.1.2.12), encoded by ECL_03464.

Genes: ECL_00340, ECL_03410, ECL_04245, ECL_00493, ECL_04113, ECL_00152, ECL_00501, ECL_00808, ECL_02982, ECL_02424, ECL_05061, ECL_00637, ECL_05052, ECL_00330, ECL_04617, ECL_04239, ECL_04872, ECL_02746, ECL_00799, ECL_03888, ECL_04232, ECL_02607, ECL_03641, ECL_03640, ECL_04599, ECL_05032, ECL_04766, ECL_02392, ECL_01444, ECL_02362, ECL_00334, ECL_00335, ECL_01902, ECL_01903, ECL_01904, ECL_02375, ECL_05089, ECL_05090, ECL_05091, ECL_05092, ECL_03464, ECL_02059, ECL_02433, ECL_05036, ECL_00913, ECL_00914, ECL_00915, ECL_02750, ECL_02896, ECL_04508, ECL_01839